Metabolic pathways - Corynebacterium casei (part 2 of 6)
KEGG pathway ccg01100
Organism: Corynebacterium casei (Prokaryotes > Bacteria > Actinomycetota > Corynebacterium)
Projected from a reference pathway through KEGG orthologs, so not all of it need apply to this organism.

Methionine biosynthesis, aspartate => homoserine => methionine (module M00017, complete in this genome)
(4) L-Homoserine <=> O-Succinyl-L-homoserine. Succinyl-CoA + L-Homoserine <=> CoA + O-Succinyl-L-homoserine (R01777, EC 2.3.1.46). Catalysed by homoserine O-acetyltransferase/O-succinyltransferase: metX (CCASEI_03310).
(5) O-Succinyl-L-homoserine <=> L-Cystathionine. O-Succinyl-L-homoserine + L-Cysteine <=> L-Cystathionine + Succinate (R03260, EC 2.5.1.48). Catalysed by cystathionine gamma-synthase: CCASEI_11100.
(6) From the product of step 3: L-Homoserine <=> O-Phospho-L-homoserine. ATP + L-Homoserine <=> ADP + O-Phospho-L-homoserine (R01771, EC 2.7.1.39). Catalysed by homoserine kinase: CCASEI_08770.
(7) O-Phospho-L-homoserine <=> L-Cystathionine. Reaction R13363. No gene is listed for this step.
(8) L-Cystathionine <=> L-Homocysteine. L-Cystathionine + H2O <=> L-Homocysteine + Ammonia + Pyruvate (R01286, EC 4.4.1.13). Catalysed by cysteine-S-conjugate beta-lyase: CCASEI_04410.
(9) L-Homocysteine <=> L-Methionine. 5-Methyltetrahydropteroyltri-L-glutamate + L-Homocysteine <=> Tetrahydropteroyltri-L-glutamate + L-Methionine (R04405, EC 2.1.1.14). Catalysed by 5-methyltetrahydropteroyltriglutamate--homocysteine methyltransferase: CCASEI_00750, CCASEI_05650.

C5 isoprenoid biosynthesis, non-mevalonate pathway (module M00096, complete in this genome)
(1) D-Glyceraldehyde 3-phosphate + Pyruvate <=> 1-Deoxy-D-xylulose 5-phosphate. Pyruvate + D-Glyceraldehyde 3-phosphate <=> 1-Deoxy-D-xylulose 5-phosphate + CO2 (R05636, EC 2.2.1.7). Catalysed by 1-deoxy-D-xylulose-5-phosphate synthase: CCASEI_06645.
(2) 1-Deoxy-D-xylulose 5-phosphate <=> 2-C-Methyl-D-erythritol 4-phosphate. 2-C-Methyl-D-erythritol 4-phosphate + NADP+ <=> 1-Deoxy-D-xylulose 5-phosphate + NADPH + H+ (R05688, EC 1.1.1.267). Catalysed by 1-deoxy-D-xylulose-5-phosphate reductoisomerase: CCASEI_06085.
(3) 2-C-Methyl-D-erythritol 4-phosphate <=> 4-(Cytidine 5'-diphospho)-2-C-methyl-D-erythritol. 2-C-Methyl-D-erythritol 4-phosphate + CTP <=> 4-(Cytidine 5'-diphospho)-2-C-methyl-D-erythritol + Diphosphate (R05633, EC 2.7.7.60). Catalysed by 2-C-methyl-D-erythritol 4-phosphate cytidylyltransferase: ispD (CCASEI_12440).
(4) 4-(Cytidine 5'-diphospho)-2-C-methyl-D-erythritol <=> 2-Phospho-4-(cytidine 5'-diphospho)-2-C-methyl-D-erythritol. 4-(Cytidine 5'-diphospho)-2-C-methyl-D-erythritol + ATP <=> 2-Phospho-4-(cytidine 5'-diphospho)-2-C-methyl-D-erythritol + ADP (R05634, EC 2.7.1.148). Catalysed by 4-diphosphocytidyl-2-C-methyl-D-erythritol kinase: CCASEI_09905.
(5) 2-Phospho-4-(cytidine 5'-diphospho)-2-C-methyl-D-erythritol <=> 2-C-Methyl-D-erythritol 2,4-cyclodiphosphate. 2-Phospho-4-(cytidine 5'-diphospho)-2-C-methyl-D-erythritol <=> 2-C-Methyl-D-erythritol 2,4-cyclodiphosphate + CMP (R05637, EC 4.6.1.12). Catalysed by 2-C-methyl-D-erythritol 2,4-cyclodiphosphate synthase: ispF (CCASEI_12435).
(6) 2-C-Methyl-D-erythritol 2,4-cyclodiphosphate <=> 1-Hydroxy-2-methyl-2-butenyl 4-diphosphate. 2-C-Methyl-D-erythritol 2,4-cyclodiphosphate + 2 Reduced ferredoxin <=> 1-Hydroxy-2-methyl-2-butenyl 4-diphosphate + H2O + 2 Oxidized ferredoxin (R08689, EC 1.17.7.1). Catalysed by (E)-4-hydroxy-3-methylbut-2-enyl-diphosphate synthase: ispG (CCASEI_06095). Alternatively: 1-Hydroxy-2-methyl-2-butenyl 4-diphosphate + H2O + Oxidized flavodoxin <=> 2-C-Methyl-D-erythritol 2,4-cyclodiphosphate + Reduced flavodoxin (R10859, EC 1.17.7.3). Catalysed by (E)-4-hydroxy-3-methylbut-2-enyl-diphosphate synthase: ispG.
(7) 1-Hydroxy-2-methyl-2-butenyl 4-diphosphate <=> Isopentenyl diphosphate. 1-Hydroxy-2-methyl-2-butenyl 4-diphosphate + 2 Reduced ferredoxin + 2 H+ <=> Isopentenyl diphosphate + 2 Oxidized ferredoxin + H2O (R05884, EC 1.17.7.4). Catalysed by 4-hydroxy-3-methylbut-2-en-1-yl diphosphate reductase: ispH (CCASEI_09520).
(8) Isopentenyl diphosphate <=> Dimethylallyl diphosphate (R01123, EC 5.3.3.2). Catalysed by isopentenyl-diphosphate Delta-isomerase: CCASEI_04425.

Heme biosynthesis, bacteria, glutamyl-tRNA => coproporphyrin III => heme (module M00926, complete in this genome)
(1) L-Glutamyl-tRNA(Glu) <=> (S)-4-Amino-5-oxopentanoate. L-Glutamyl-tRNA(Glu) + NADPH + H+ <=> (S)-4-Amino-5-oxopentanoate + tRNA(Glu) + NADP+ (R04109, EC 1.2.1.70). Catalysed by glutamyl-tRNA reductase: hemA (CCASEI_02315).
(2) (S)-4-Amino-5-oxopentanoate <=> 5-Aminolevulinate. 5-Aminolevulinate <=> (S)-4-Amino-5-oxopentanoate (R02272, EC 5.4.3.8). Catalysed by glutamate-1-semialdehyde 2,1-aminomutase: CCASEI_02370.
(3) 5-Aminolevulinate <=> Porphobilinogen. 2 5-Aminolevulinate <=> Porphobilinogen + 2 H2O (R00036, EC 4.2.1.24). Catalysed by porphobilinogen synthase: CCASEI_02330.
(4) Porphobilinogen <=> Hydroxymethylbilane. 4 Porphobilinogen + H2O <=> Hydroxymethylbilane + 4 Ammonia (R00084, EC 2.5.1.61). Catalysed by hydroxymethylbilane synthase: hemC (CCASEI_02320).
(5) Hydroxymethylbilane <=> Uroporphyrinogen III. Hydroxymethylbilane <=> Uroporphyrinogen III + H2O (R03165, EC 4.2.1.75). Catalysed by uroporphyrinogen III methyltransferase / synthase: CCASEI_02325.
(6) Uroporphyrinogen III <=> Coproporphyrinogen III. Uroporphyrinogen III <=> Coproporphyrinogen III + 4 CO2 (R03197, EC 4.1.1.37). Catalysed by uroporphyrinogen decarboxylase: hemE (CCASEI_02345).
(7) Coproporphyrinogen III <=> Coproporphyrin III. Coproporphyrinogen III + 3 Oxygen <=> Coproporphyrin III + 3 Hydrogen peroxide (R04178, EC 1.3.3.15). Catalysed by protoporphyrinogen/coproporphyrinogen III oxidase: CCASEI_02350, CCASEI_09250.
(8) Coproporphyrin III <=> Fe-coproporphyrin III. Fe-coproporphyrin III + 2 H+ <=> Coproporphyrin III + Fe2+ (R11329, EC 4.99.1.9). Catalysed by protoporphyrin/coproporphyrin ferrochelatase: hemH (CCASEI_07325).
(9) Fe-coproporphyrin III <=> Heme. Fe-coproporphyrin III + 2 Hydrogen peroxide <=> Heme + 2 CO2 + 4 H2O (R11522, EC 1.3.98.5). Catalysed by hydrogen peroxide-dependent heme synthase: CCASEI_06660.

Deoxyribonucleotide biosynthesis, ADP/GDP/CDP/UDP => dATP/dGTP/dCTP/dUTP (module M00053, complete in this genome)
(1) ADP <=> dADP. dADP + Thioredoxin disulfide + H2O <=> Thioredoxin + ADP (R02017, EC 1.17.4.1). Catalysed by ribonucleoside-diphosphate reductase alpha chain: CCASEI_11885; ribonucleoside-diphosphate reductase beta chain: nrdF (CCASEI_01355), CCASEI_11875.
(2) dADP <=> dATP. ATP + dADP <=> ADP + dATP (R01137, EC 2.7.4.6). Catalysed by nucleoside-diphosphate kinase: ndk (CCASEI_10985).
(3) New starting compound: GDP <=> dGDP. dGDP + Thioredoxin disulfide + H2O <=> GDP + Thioredoxin (R02019, EC 1.17.4.1). Catalysed by ribonucleoside-diphosphate reductase alpha chain: CCASEI_11885; ribonucleoside-diphosphate reductase beta chain: nrdF, CCASEI_11875.
(4) dGDP <=> dGTP. ATP + dGDP <=> ADP + dGTP (R01857, EC 2.7.4.6). Catalysed by nucleoside-diphosphate kinase: ndk.
(5) New starting compound: CDP <=> dCDP. dCDP + Thioredoxin disulfide + H2O <=> Thioredoxin + CDP (R02024, EC 1.17.4.1). Catalysed by ribonucleoside-diphosphate reductase alpha chain: CCASEI_11885; ribonucleoside-diphosphate reductase beta chain: nrdF, CCASEI_11875.
(6) dCDP <=> dCTP. ATP + dCDP <=> ADP + dCTP (R02326, EC 2.7.4.6). Catalysed by nucleoside-diphosphate kinase: ndk.
(7) New starting compound: UDP <=> dUDP. dUDP + Thioredoxin disulfide + H2O <=> Thioredoxin + UDP (R02018, EC 1.17.4.1). Catalysed by ribonucleoside-diphosphate reductase alpha chain: CCASEI_11885; ribonucleoside-diphosphate reductase beta chain: nrdF, CCASEI_11875.
(8) dUDP <=> dUTP. ATP + dUDP <=> ADP + dUTP (R02331, EC 2.7.4.6). Catalysed by nucleoside-diphosphate kinase: ndk.

NAD biosynthesis, aspartate => quinolinate => NAD (module M00115, complete in this genome)
(1) L-Aspartate <=> Iminoaspartate. L-Aspartate + Oxygen <=> Iminoaspartate + Hydrogen peroxide (R00481, EC 1.4.3.16). Catalysed by L-aspartate oxidase: CCASEI_13375. Alternatively: L-Aspartate + NAD+ <=> Iminoaspartate + NADH + H+ (R07410, EC 1.4.1.21). Catalysed by aspartate dehydrogenase: CCASEI_09430. Alternatively: L-Aspartate + NADP+ <=> Iminoaspartate + NADPH + H+ (R07407, EC 1.4.1.21). Catalysed by aspartate dehydrogenase: CCASEI_09430.
(2) Iminoaspartate <=> Quinolinate. Quinolinate + 2 H2O + Orthophosphate <=> Iminoaspartate + Glycerone phosphate (R04292, EC 2.5.1.72). Catalysed by quinolinate synthase: CCASEI_13380.
(3) Quinolinate <=> Nicotinate D-ribonucleotide. Nicotinate D-ribonucleotide + Diphosphate + CO2 <=> Quinolinate + 5-Phospho-alpha-D-ribose 1-diphosphate (R03348, EC 2.4.2.19). Catalysed by nicotinate-nucleotide pyrophosphorylase (carboxylating): CCASEI_13370.
(4) Nicotinate D-ribonucleotide <=> Deamino-NAD+. ATP + Nicotinate D-ribonucleotide <=> Diphosphate + Deamino-NAD+ (R03005, EC 2.7.7.18). Catalysed by nicotinate-nucleotide adenylyltransferase: CCASEI_04285.
(5) Deamino-NAD+ <=> NAD+. ATP + Deamino-NAD+ + Ammonia <=> AMP + Diphosphate + NAD+ (R00189, EC 6.3.1.5). Catalysed by NAD+ synthase: nadE (CCASEI_11910).

Pyrimidine deoxyribonucleotide biosynthesis, UDP => dTTP (module M00938, complete in this genome)
(1) UDP <=> dUDP. Reaction R02018 (CCASEI_11885, nrdF, CCASEI_11875), as in step 7 of module M00053.
(2) dUDP <=> dUTP. Reaction R02331 (ndk), as in step 8 of module M00053.
(3) dUTP <=> dUMP. dUTP + H2O <=> dUMP + Diphosphate (R02100, EC 3.6.1.23). Catalysed by dUTP diphosphatase: CCASEI_06625.
(4) dUMP <=> dTMP. dUMP + 5,10-Methylenetetrahydrofolate <=> Dihydrofolate + dTMP (R02101, EC 2.1.1.45). Catalysed by thymidylate synthase: thyA (CCASEI_10205). Alternatively: 5,10-Methylenetetrahydrofolate + dUMP + NADPH + H+ <=> Tetrahydrofolate + dTMP + NADP+ (R06613, EC 2.1.1.148). Catalysed by thymidylate synthase (FAD): thyX (CCASEI_06250).
(5) dTMP <=> dTDP. ATP + dTMP <=> ADP + dTDP (R02094, EC 2.7.4.9). Catalysed by dTMP kinase: CCASEI_10765.
(6) dTDP <=> dTTP. ATP + dTDP <=> ADP + dTTP (R02093, EC 2.7.4.6). Catalysed by nucleoside-diphosphate kinase: ndk.

UDP-MurNAc biosynthesis, Fru-6P => UDP-MurNAc (module M00995, complete in this genome)
(1) D-Fructose 6-phosphate <=> D-Glucosamine 6-phosphate. L-Glutamine + D-Fructose 6-phosphate <=> L-Glutamate + D-Glucosamine 6-phosphate (R00768, EC 2.6.1.16). Catalysed by glutamine---fructose-6-phosphate transaminase (isomerizing): CCASEI_03070.
(2) D-Glucosamine 6-phosphate <=> alpha-D-Glucosamine 1-phosphate. alpha-D-Glucosamine 1-phosphate <=> D-Glucosamine 6-phosphate (R02060, EC 5.4.2.10). Catalysed by phosphoglucosamine mutase: glmM (CCASEI_03045).
(3) alpha-D-Glucosamine 1-phosphate <=> N-Acetyl-alpha-D-glucosamine 1-phosphate. Acetyl-CoA + alpha-D-Glucosamine 1-phosphate <=> CoA + N-Acetyl-alpha-D-glucosamine 1-phosphate (R05332, EC 2.3.1.157). Catalysed by bifunctional UDP-N-acetylglucosamine pyrophosphorylase / glucosamine-1-phosphate N-acetyltransferase: glmU (CCASEI_09720).
(4) N-Acetyl-alpha-D-glucosamine 1-phosphate <=> UDP-N-acetyl-alpha-D-glucosamine. UTP + N-Acetyl-alpha-D-glucosamine 1-phosphate <=> Diphosphate + UDP-N-acetyl-alpha-D-glucosamine (R00416, EC 2.7.7.23). Catalysed by bifunctional UDP-N-acetylglucosamine pyrophosphorylase / glucosamine-1-phosphate N-acetyltransferase: glmU.
(5) UDP-N-acetyl-alpha-D-glucosamine <=> UDP-N-acetyl-3-(1-carboxyvinyl)-D-glucosamine. Phosphoenolpyruvate + UDP-N-acetyl-alpha-D-glucosamine <=> UDP-N-acetyl-3-(1-carboxyvinyl)-D-glucosamine + Orthophosphate (R00660, EC 2.5.1.7). Catalysed by UDP-N-acetylglucosamine 1-carboxyvinyltransferase: CCASEI_12040.
(6) UDP-N-acetyl-3-(1-carboxyvinyl)-D-glucosamine <=> UDP-N-acetylmuramate. UDP-N-acetylmuramate + NAD+ <=> UDP-N-acetyl-3-(1-carboxyvinyl)-D-glucosamine + NADH + H+ (R03191, EC 1.3.1.98). Catalysed by UDP-N-acetylmuramate dehydrogenase: murB (CCASEI_02160). Alternatively: UDP-N-acetylmuramate + NADP+ <=> UDP-N-acetyl-3-(1-carboxyvinyl)-D-glucosamine + NADPH + H+ (R03192, EC 1.3.1.98). Catalysed by UDP-N-acetylmuramate dehydrogenase: murB.

Methylcitrate cycle (module M00982, complete in this genome)
(1) Oxaloacetate + Propanoyl-CoA <=> 2-Methylcitrate. 2-Methylcitrate + CoA <=> Propanoyl-CoA + Oxaloacetate + H2O (R00931, EC 2.3.3.5). Catalysed by 2-methylcitrate synthase: CCASEI_03490.
(2) 2-Methylcitrate <=> 2-Methyl-trans-aconitate. Reaction R11263. No gene is listed for this step.
(3) 2-Methyl-trans-aconitate <=> (Z)-But-2-ene-1,2,3-tricarboxylate. Reaction R11264. No gene is listed for this step.
- Alternative to steps 2-3: 2-Methylcitrate <=> (Z)-But-2-ene-1,2,3-tricarboxylate. 2-Methylcitrate <=> (Z)-But-2-ene-1,2,3-tricarboxylate + H2O (R04424, EC 4.2.1.79). Catalysed by 2-methylcitrate dehydratase: CCASEI_03480, CCASEI_11970.
(4) (Z)-But-2-ene-1,2,3-tricarboxylate <=> (2S,3R)-3-Hydroxybutane-1,2,3-tricarboxylate. Reaction R04425. No gene is listed for this step.
(5) (2S,3R)-3-Hydroxybutane-1,2,3-tricarboxylate <=> Succinate. (2S,3R)-3-Hydroxybutane-1,2,3-tricarboxylate <=> Pyruvate + Succinate (R00409, EC 4.1.3.30). Catalysed by methylisocitrate lyase: CCASEI_03485.
(6) Succinate <=> Fumarate. Reaction R02164 (sdhA, CCASEI_02100, CCASEI_02090), as in step 8 of module M00009.
(7) Fumarate <=> (S)-Malate. Reaction R01082 (fumC), as in step 9 of module M00009.
(8) (S)-Malate <=> Oxaloacetate. Reaction R00342 (CCASEI_11010), as in step 10 of module M00009. Alternatively: Reaction R00361 (CCASEI_06130), as in step 10 of module M00009.

Tryptophan biosynthesis, chorismate => tryptophan (module M00023, complete in this genome)
(1) Chorismate <=> Anthranilate. Chorismate + Ammonia <=> Anthranilate + Pyruvate + H2O (R00985, EC 4.1.3.27). Catalysed by anthranilate synthase component I: CCASEI_13945; anthranilate synthase component II: CCASEI_13950. Alternatively: Chorismate + L-Glutamine <=> Anthranilate + Pyruvate + L-Glutamate (R00986, EC 4.1.3.27). Catalysed by anthranilate synthase component I: CCASEI_13945; anthranilate synthase component II: CCASEI_13950.
(2) Anthranilate <=> N-(5-Phospho-D-ribosyl)anthranilate. N-(5-Phospho-D-ribosyl)anthranilate + Diphosphate <=> Anthranilate + 5-Phospho-alpha-D-ribose 1-diphosphate (R01073, EC 2.4.2.18). Catalysed by anthranilate phosphoribosyltransferase: trpD (CCASEI_13955).
(3) N-(5-Phospho-D-ribosyl)anthranilate <=> 1-(2-Carboxyphenylamino)-1-deoxy-D-ribulose 5-phosphate (R03509, EC 5.3.1.24). Catalysed by indole-3-glycerol phosphate synthase / phosphoribosylanthranilate isomerase: CCASEI_13960; phosphoribosyl isomerase A: CCASEI_05750.
(4) 1-(2-Carboxyphenylamino)-1-deoxy-D-ribulose 5-phosphate <=> Indoleglycerol phosphate. 1-(2-Carboxyphenylamino)-1-deoxy-D-ribulose 5-phosphate <=> Indoleglycerol phosphate + CO2 + H2O (R03508, EC 4.1.1.48). Catalysed by indole-3-glycerol phosphate synthase: CCASEI_05775; indole-3-glycerol phosphate synthase / phosphoribosylanthranilate isomerase: CCASEI_13960.
(5) Indoleglycerol phosphate <=> L-Tryptophan. L-Serine + Indoleglycerol phosphate <=> L-Tryptophan + D-Glyceraldehyde 3-phosphate + H2O (R02722, EC 4.2.1.20). Catalysed by tryptophan synthase alpha chain: trpA (CCASEI_13970); tryptophan synthase beta chain: CCASEI_13965.

Mycolic acid biosynthesis, meromycolic acid + alpha-carboxyacyl-CoA + trehalose => TMM => TDM/mAGP/GMM (module M00887, complete in this genome)
(1) Very-long-chain acyl-CoA <=> Very-long-chain alpha-carboxyacyl-CoA. ATP + Very-long-chain acyl-CoA + HCO3- <=> ADP + Orthophosphate + Very-long-chain alpha-carboxyacyl-CoA (R13256, EC 6.4.1.-). Catalysed by acetyl-CoA/propionyl-CoA/long-chain acyl-CoA carboxylase, biotin carboxylase, biotin carboxyl carrier protein: CCASEI_03530, CCASEI_13285; long-chain acyl-CoA carboxylase carboxyl transferase subunit: CCASEI_13150; propionyl-CoA/long-chain acyl-CoA carboxylase carboxyl transferase subunit: CCASEI_03595, CCASEI_03600; acyl-CoA carboxylase epsilon subunit: CCASEI_03590.
(2) New starting compound: Meromycolic acid <=> Meromycoloyl-[acp Pks13]. ATP + Meromycolic acid + Acyl-carrier protein <=> AMP + Diphosphate + Meromycoloyl-[acp Pks13] (R13274, EC 6.2.1.-). Catalysed by fatty acyl-AMP ligase FadD32: CCASEI_13160.
(3) Meromycoloyl-[acp Pks13] + Very-long-chain alpha-carboxyacyl-CoA + alpha,alpha-Trehalose <=> Trehalose mycolic-beta-ketoester. Meromycoloyl-[acp] + Very-long-chain alpha-carboxyacyl-CoA + alpha,alpha-Trehalose <=> Trehalose mycolic-beta-ketoester + CoA + CO2 + Acyl-carrier protein (R13275). Catalysed by polyketide synthase 13: CCASEI_13155.
(4) Trehalose mycolic-beta-ketoester <=> Trehalose monomycolate. Trehalose monomycolate + NADP+ <=> Trehalose mycolic-beta-ketoester + NADPH + H+ (R13276). Catalysed by mycolic acid reductase: CCASEI_11210.
(5) Trehalose monomycolate <=> Trehalose dimycolate. 2 Trehalose monomycolate <=> alpha,alpha-Trehalose + Trehalose dimycolate (R13277, EC 2.3.1.122). Catalysed by diacylglycerol O-acyltransferase / trehalose O-mycolyltransferase / mycolyltransferase Ag85: CCASEI_02075, CCASEI_12215, CCASEI_13180.
(6) From the product of step 4: Trehalose monomycolate <=> mAGP. Trehalose monomycolate + AGP <=> alpha,alpha-Trehalose + mAGP (R13278, EC 2.3.1.-). Catalysed by diacylglycerol O-acyltransferase / trehalose O-mycolyltransferase / mycolyltransferase Ag85: CCASEI_02075, CCASEI_12215, CCASEI_13180.
(7) From the product of step 4: Trehalose monomycolate + D-Glucose <=> Glucose monomycolate. Trehalose monomycolate + D-Glucose <=> alpha,alpha-Trehalose + Glucose monomycolate (R13280, EC 2.3.1.-). Catalysed by diacylglycerol O-acyltransferase / trehalose O-mycolyltransferase / mycolyltransferase Ag85: CCASEI_02075, CCASEI_12215, CCASEI_13180.

Ornithine biosynthesis, glutamate => ornithine (module M00028, complete in this genome)
(1) L-Glutamate <=> N-Acetyl-L-glutamate. Acetyl-CoA + L-Glutamate <=> CoA + N-Acetyl-L-glutamate (R00259, EC 2.3.1.1). Catalysed by glutamate N-acetyltransferase / amino-acid N-acetyltransferase: argJ (CCASEI_07820); N-acetylglutamate synthase: CCASEI_12725.
(2) N-Acetyl-L-glutamate <=> N-Acetyl-L-glutamate 5-phosphate. ATP + N-Acetyl-L-glutamate <=> ADP + N-Acetyl-L-glutamate 5-phosphate (R02649, EC 2.7.2.8). Catalysed by acetylglutamate kinase: CCASEI_07815.
(3) N-Acetyl-L-glutamate 5-phosphate <=> N-Acetyl-L-glutamate 5-semialdehyde. N-Acetyl-L-glutamate 5-semialdehyde + Orthophosphate + NADP+ <=> N-Acetyl-L-glutamate 5-phosphate + NADPH + H+ (R03443, EC 1.2.1.38). Catalysed by N-acetyl-gamma-glutamyl-phosphate reductase: argC (CCASEI_07825).
(4) N-Acetyl-L-glutamate 5-semialdehyde <=> N-Acetylornithine. N-Acetylornithine + 2-Oxoglutarate <=> N-Acetyl-L-glutamate 5-semialdehyde + L-Glutamate (R02283, EC 2.6.1.11). Catalysed by acetylornithine/N-succinyldiaminopimelate aminotransferase: argD.
(5) N-Acetylornithine <=> L-Ornithine. N-Acetylornithine + L-Glutamate <=> L-Ornithine + N-Acetyl-L-glutamate (R02282, EC 2.3.1.35). Catalysed by glutamate N-acetyltransferase / amino-acid N-acetyltransferase: argJ.

Guanine ribonucleotide biosynthesis, IMP => GDP,GTP (module M00050, complete in this genome)
(1) IMP <=> Xanthosine 5'-phosphate. IMP + NAD+ + H2O <=> Xanthosine 5'-phosphate + NADH + H+ (R01130, EC 1.1.1.205). Catalysed by IMP dehydrogenase: CCASEI_03150, CCASEI_03155.
(2) Xanthosine 5'-phosphate <=> GMP. ATP + Xanthosine 5'-phosphate + Ammonia <=> AMP + Diphosphate + GMP (R01230, EC 6.3.5.2). Catalysed by GMP synthase (glutamine-hydrolysing): guaA (CCASEI_03175). Alternatively: ATP + Xanthosine 5'-phosphate + L-Glutamine + H2O <=> AMP + Diphosphate + GMP + L-Glutamate (R01231, EC 6.3.5.2). Catalysed by GMP synthase (glutamine-hydrolysing): guaA.
(3) GMP <=> GDP. ATP + GMP <=> ADP + GDP (R00332, EC 2.7.4.8). Catalysed by guanylate kinase: gmk (CCASEI_07595).
(4) GDP <=> GTP. ATP + GDP <=> ADP + GTP (R00330, EC 2.7.4.6). Catalysed by nucleoside-diphosphate kinase: ndk.

Pyrimidine ribonucleotide biosynthesis, UMP => UDP/UTP,CDP/CTP (module M00052, complete in this genome)
(1) UMP <=> UDP. ATP + UMP <=> ADP + UDP (R00158, EC 2.7.4.22). Catalysed by uridylate kinase: pyrH (CCASEI_06040).
(2) UDP <=> UTP. ATP + UDP <=> ADP + UTP (R00156, EC 2.7.4.6). Catalysed by nucleoside-diphosphate kinase: ndk.
(3) UTP <=> CTP. ATP + UTP + Ammonia <=> ADP + Orthophosphate + CTP (R00571, EC 6.3.4.2). Catalysed by CTP synthase: pyrG (CCASEI_04865). Alternatively: ATP + UTP + L-Glutamine + H2O <=> ADP + Orthophosphate + CTP + L-Glutamate (R00573, EC 6.3.4.2). Catalysed by CTP synthase: pyrG.
(4) CTP <=> CDP. ATP + CDP <=> ADP + CTP (R00570, EC 2.7.4.6). Catalysed by nucleoside-diphosphate kinase: ndk.

Coenzyme A biosynthesis, pantothenate => CoA (module M00120, complete in this genome)
(1) Pantothenate <=> D-4'-Phosphopantothenate. ATP + Pantothenate <=> ADP + D-4'-Phosphopantothenate (R03018, EC 2.7.1.33). Catalysed by type I pantothenate kinase: CCASEI_09595.
(2) D-4'-Phosphopantothenate <=> (R)-4'-Phosphopantothenoyl-L-cysteine. CTP + D-4'-Phosphopantothenate + L-Cysteine <=> CMP + Diphosphate + (R)-4'-Phosphopantothenoyl-L-cysteine (R04231, EC 6.3.2.5). Catalysed by phosphopantothenoylcysteine decarboxylase / phosphopantothenate---cysteine ligase: CCASEI_07585.
(3) (R)-4'-Phosphopantothenoyl-L-cysteine <=> Pantetheine 4'-phosphate. (R)-4'-Phosphopantothenoyl-L-cysteine <=> Pantetheine 4'-phosphate + CO2 (R03269, EC 4.1.1.36). Catalysed by phosphopantothenoylcysteine decarboxylase / phosphopantothenate---cysteine ligase: CCASEI_07585.
(4) Pantetheine 4'-phosphate <=> Dephospho-CoA. ATP + Pantetheine 4'-phosphate <=> Diphosphate + Dephospho-CoA (R03035, EC 2.7.7.3). Catalysed by pantetheine-phosphate adenylyltransferase: coaD (CCASEI_07990).
(5) Dephospho-CoA <=> CoA. ATP + Dephospho-CoA <=> ADP + CoA (R00130, EC 2.7.1.24). Catalysed by dephospho-CoA kinase: coaE (CCASEI_07915).

Galactofuranan biosynthesis, decaprenyl phosphate + UDP-GlcNAc (+ dTDP-Rha/UDP-Galf) => GL-5 (module M00888, complete in this genome)
(1) Decaprenol phosphate + UDP-N-acetyl-D-glucosamine <=> GlcNAc-pyrophosphoryldecaprenol. UDP-N-acetyl-D-glucosamine + Decaprenol phosphate <=> UMP + GlcNAc-pyrophosphoryldecaprenol (R12075, EC 2.7.8.35). Catalysed by UDP-GlcNAc:undecaprenyl-phosphate/decaprenyl-phosphate GlcNAc-1-phosphate transferase: CCASEI_08655.
(2) GlcNAc-pyrophosphoryldecaprenol + dTDP-L-rhamnose <=> Rhamnosyl-N-acetyl-glucosaminyl-decaprenyl diphosphate. dTDP-L-rhamnose + GlcNAc-pyrophosphoryldecaprenol <=> dTDP + Rhamnosyl-N-acetyl-glucosaminyl-decaprenyl diphosphate (R12077, EC 2.4.1.289). Catalysed by N-acetylglucosaminyl-diphospho-decaprenol L-rhamnosyltransferase: CCASEI_10840.
(3) Rhamnosyl-N-acetyl-glucosaminyl-decaprenyl diphosphate + UDP-alpha-D-galactofuranose <=> Glycolipid 3. UDP-alpha-D-galactofuranose + Rhamnosyl-N-acetyl-glucosaminyl-decaprenyl diphosphate <=> UDP + Glycolipid 3 (R12078, EC 2.4.1.287). Catalysed by rhamnopyranosyl-N-acetylglucosaminyl-diphospho-decaprenol beta-1,3/1,4-galactofuranosyltransferase: CCASEI_01450.
(4) Glycolipid 3 <=> Glycolipid 4. UDP-alpha-D-galactofuranose + Glycolipid 3 <=> UDP + Glycolipid 4 (R12079, EC 2.4.1.287). Catalysed by rhamnopyranosyl-N-acetylglucosaminyl-diphospho-decaprenol beta-1,3/1,4-galactofuranosyltransferase: CCASEI_01450.
(5) Glycolipid 4 <=> Glycolipid 5. UDP-alpha-D-galactofuranose + Glycolipid 4 <=> UDP + Glycolipid 5 (R12080, EC 2.4.1.288). Catalysed by galactofuranosylgalactofuranosylrhamnosyl-N-acetylglucosaminyl-diphospho-decaprenol beta-1,5/1,6-galactofuranosyltransferase: CCASEI_13200.

Adenine ribonucleotide biosynthesis, IMP => ADP,ATP (module M00049, complete in this genome)
(1) IMP <=> N6-(1,2-Dicarboxyethyl)-AMP. GTP + IMP + L-Aspartate <=> GDP + Orthophosphate + N6-(1,2-Dicarboxyethyl)-AMP (R01135, EC 6.3.4.4). Catalysed by adenylosuccinate synthase: CCASEI_12800.
(2) N6-(1,2-Dicarboxyethyl)-AMP <=> AMP. N6-(1,2-Dicarboxyethyl)-AMP <=> Fumarate + AMP (R01083, EC 4.3.2.2). Catalysed by adenylosuccinate lyase: CCASEI_12285.
(3) AMP <=> ADP. ATP + AMP <=> 2 ADP (R00127, EC 2.7.4.3). Catalysed by adenylate kinase: adk (CCASEI_02930).
(4) ADP <=> ATP. ATP + NDP <=> ADP + Nucleoside triphosphate (R00331, EC 2.7.4.6). Catalysed by nucleoside-diphosphate kinase: ndk.

C1-unit interconversion, prokaryotes (module M00140, complete in this genome)
(1) Tetrahydrofolate <=> 5,10-Methylenetetrahydrofolate. 5,10-Methylenetetrahydrofolate + Glycine + H2O <=> Tetrahydrofolate + L-Serine (R00945, EC 2.1.2.1). Catalysed by glycine hydroxymethyltransferase: CCASEI_09590.
(2) 5,10-Methylenetetrahydrofolate <=> 5,10-Methenyltetrahydrofolate. 5,10-Methylenetetrahydrofolate + NADP+ <=> 5,10-Methenyltetrahydrofolate + NADPH (R01220, EC 1.5.1.5). Catalysed by methylenetetrahydrofolate dehydrogenase (NADP+) / methenyltetrahydrofolate cyclohydrolase: CCASEI_03300.
(3) 5,10-Methenyltetrahydrofolate <=> 10-Formyltetrahydrofolate. 5,10-Methenyltetrahydrofolate + H2O <=> 10-Formyltetrahydrofolate + H+ (R01655, EC 3.5.4.9). Catalysed by methylenetetrahydrofolate dehydrogenase (NADP+) / methenyltetrahydrofolate cyclohydrolase: CCASEI_03300.
(4) 10-Formyltetrahydrofolate <=> Tetrahydrofolate. Tetrahydrofolate + Formate + ATP <=> ADP + Orthophosphate + 10-Formyltetrahydrofolate (R00943, EC 6.3.4.3). Catalysed by formate--tetrahydrofolate ligase: CCASEI_07245.

Histidine degradation, histidine => N-formiminoglutamate => glutamate (module M00045, complete in this genome)
(1) L-Histidine <=> Urocanate. L-Histidine <=> Urocanate + Ammonia (R01168, EC 4.3.1.3). Catalysed by histidine ammonia-lyase: CCASEI_08895.
(2) Urocanate <=> 4-Imidazolone-5-propanoate. 4-Imidazolone-5-propanoate <=> Urocanate + H2O (R02914, EC 4.2.1.49). Catalysed by urocanate hydratase: CCASEI_08890.
(3) 4-Imidazolone-5-propanoate <=> N-Formimino-L-glutamate. 4-Imidazolone-5-propanoate + H2O <=> N-Formimino-L-glutamate (R02288, EC 3.5.2.7). Catalysed by imidazolonepropionase: CCASEI_08885.
(4) N-Formimino-L-glutamate <=> N-Formyl-L-glutamate. Reaction R02286. No gene is listed for this step.
(5) N-Formyl-L-glutamate <=> L-Glutamate. Reaction R00525. No gene is listed for this step.
- Alternative to steps 4-5: N-Formimino-L-glutamate <=> L-Glutamate. N-Formimino-L-glutamate + H2O <=> L-Glutamate + Formamide (R02285, EC 3.5.3.8). Catalysed by formiminoglutamase: CCASEI_08910.

UDP-Glc biosynthesis, Glc => UDP-Glc (module M00549, complete in this genome)
(1) alpha-D-Glucose <=> alpha-D-Glucose 6-phosphate. Reaction R01786 (CCASEI_05405, CCASEI_11195), as in step 1 of module M00001. Alternatively: Reaction R02189 (CCASEI_06605), as in step 1 of module M00001.
(2) alpha-D-Glucose 6-phosphate <=> D-Glucose 1-phosphate. D-Glucose 1-phosphate <=> alpha-D-Glucose 6-phosphate (R00959, EC 5.4.2.2). Catalysed by phosphoglucomutase: CCASEI_12010.
(3) D-Glucose 1-phosphate <=> UDP-glucose. UTP + D-Glucose 1-phosphate <=> Diphosphate + UDP-glucose (R00289, EC 2.7.7.9). Catalysed by UTP--glucose-1-phosphate uridylyltransferase: CCASEI_04785, CCASEI_10015.

Betaine biosynthesis, choline => betaine (module M00555, complete in this genome)
(1) Choline <=> Betaine aldehyde. Choline + Oxygen <=> Betaine aldehyde + Hydrogen peroxide (R01022, EC 1.1.3.17). Catalysed by choline oxidase: CCASEI_03545.
(2) Betaine aldehyde <=> Betaine. Betaine aldehyde + NAD+ + H2O <=> Betaine + NADH + 2 H+ (R02565, EC 1.2.1.8). Catalysed by betaine-aldehyde dehydrogenase: CCASEI_03550. Alternatively: Betaine aldehyde + NADP+ + H2O <=> Betaine + NADPH + 2 H+ (R02566, EC 1.2.1.8). Catalysed by betaine-aldehyde dehydrogenase: CCASEI_03550. Alternatively: Betaine aldehyde + Oxygen + H2O <=> Betaine + Hydrogen peroxide (R08211, EC 1.1.3.17). Catalysed by choline oxidase: CCASEI_03545.

Glycine cleavage system (module M00621, complete in this genome)
(1) Glycine + Lipoylprotein <=> [Protein]-S8-aminomethyldihydrolipoyllysine + CO2 (R03425, EC 1.4.4.2). Catalysed by glycine cleavage system P protein (glycine dehydrogenase): CCASEI_05315.
(2) [Protein]-S8-aminomethyldihydrolipoyllysine + Tetrahydrofolate <=> Dihydrolipoylprotein + 5,10-Methylenetetrahydrofolate + Ammonia (R04125, EC 2.1.2.10). Catalysed by glycine cleavage system T protein (aminomethyltransferase): CCASEI_05310.
(3) Dihydrolipoylprotein <=> Lipoylprotein. Dihydrolipoylprotein + NAD+ <=> Lipoylprotein + NADH + H+ (R03815, EC 1.8.1.4). Catalysed by dihydrolipoyl dehydrogenase: CCASEI_02080.
(4) From the substrate of step 2: Glycine + Tetrahydrofolate <=> Ammonia + 5,10-Methylenetetrahydrofolate. Glycine + Tetrahydrofolate + NAD+ <=> 5,10-Methylenetetrahydrofolate + Ammonia + CO2 + NADH + H+ (R01221, EC 1.4.1.27). Catalysed by glycine cleavage system P protein (glycine dehydrogenase): CCASEI_05315; dihydrolipoyl dehydrogenase: CCASEI_02080; glycine cleavage system T protein (aminomethyltransferase): CCASEI_05310; glycine cleavage system H protein: CCASEI_05295.

Leucine biosynthesis, 2-oxoisovalerate => 2-oxoisocaproate (module M00432, complete in this genome)
(1) 3-Methyl-2-oxobutanoic acid + Acetyl-CoA <=> alpha-Isopropylmalate. alpha-Isopropylmalate + CoA <=> Acetyl-CoA + 3-Methyl-2-oxobutanoic acid + H2O (R01213, EC 2.3.3.13). Catalysed by 2-isopropylmalate synthase: CCASEI_01685.
(2) alpha-Isopropylmalate => (2R,3S)-3-Isopropylmalate. alpha-Isopropylmalate <=> 2-Isopropylmaleate + H2O (R03968, EC 4.2.1.33). Catalysed by 3-isopropylmalate/(R)-2-methylmalate dehydratase large subunit: CCASEI_08060; 3-isopropylmalate/(R)-2-methylmalate dehydratase small subunit: CCASEI_08055. Then: (2R,3S)-3-Isopropylmalate <=> 2-Isopropylmaleate + H2O (R04001, EC 4.2.1.33). Catalysed by 3-isopropylmalate/(R)-2-methylmalate dehydratase large subunit: CCASEI_08060; 3-isopropylmalate/(R)-2-methylmalate dehydratase small subunit: CCASEI_08055.
(3) (2R,3S)-3-Isopropylmalate <=> 4-Methyl-2-oxopentanoate. (2R,3S)-3-Isopropylmalate + NAD+ <=> (2S)-2-Isopropyl-3-oxosuccinate + NADH + H+ (R04426, EC 1.1.1.85). Catalysed by 3-isopropylmalate dehydrogenase: CCASEI_08325. Then: 4-Methyl-2-oxopentanoate + CO2 <=> (2S)-2-Isopropyl-3-oxosuccinate (R01652). Non-enzymatic.

dTDP-L-Rha biosynthesis, Glc-1P => dTDP-L-Rha (module M00793, complete in this genome)
(1) D-Glucose 1-phosphate <=> dTDP-glucose. dTTP + D-Glucose 1-phosphate <=> Diphosphate + dTDP-glucose (R02328, EC 2.7.7.24). Catalysed by glucose-1-phosphate thymidylyltransferase: CCASEI_02050.
(2) dTDP-glucose <=> dTDP-4-oxo-6-deoxy-D-glucose. dTDP-glucose <=> dTDP-4-oxo-6-deoxy-D-glucose + H2O (R06513, EC 4.2.1.46). Catalysed by dTDP-glucose 4,6-dehydratase: CCASEI_02060.
(3) dTDP-4-oxo-6-deoxy-D-glucose <=> dTDP-4-dehydro-beta-L-rhamnose (R06514, EC 5.1.3.13). Catalysed by dTDP-4-dehydrorhamnose 3,5-epimerase/reductase: CCASEI_02055.
(4) dTDP-4-dehydro-beta-L-rhamnose <=> dTDP-L-rhamnose. dTDP-L-rhamnose + NADP+ <=> dTDP-4-dehydro-beta-L-rhamnose + NADPH + H+ (R02777, EC 1.1.1.133). Catalysed by dTDP-4-dehydrorhamnose 3,5-epimerase/reductase: CCASEI_02055.

Lipoic acid biosynthesis, plants and bacteria, octanoyl-ACP => dihydrolipoyl-E2/H (module M00881, complete in this genome)
(1) Octanoyl-[acp] <=> [Lipoyl-carrier protein E2]-N6-octanoyl-L-lysine. Octanoyl-[acp] + Lipoyl-carrier protein E2 <=> [Lipoyl-carrier protein E2]-N6-octanoyl-L-lysine + Acyl-carrier protein (R12427, EC 2.3.1.181). Catalysed by lipoyl(octanoyl) transferase: CCASEI_05290.
(2) [Lipoyl-carrier protein E2]-N6-octanoyl-L-lysine <=> Enzyme N6-(dihydrolipoyl)lysine. [Lipoyl-carrier protein E2]-N6-octanoyl-L-lysine + [Fe-S] cluster scaffold protein carrying a [4Fe-4S]2+ cluster + 2 S-Adenosyl-L-methionine + 2 Reduced [2Fe-2S] ferredoxin + 8 H+ <=> Enzyme N6-(dihydrolipoyl)lysine + [Fe-S] cluster scaffold protein + 2 Hydrogen sulfide + 4 Fe2+ + 2 L-Methionine + 2 5'-Deoxyadenosine + 2 Oxidized [2Fe-2S] ferredoxin (R12423, EC 2.8.1.8). Catalysed by lipoyl synthase: CCASEI_05285.
